AGORA2 Blautia torques ERR1204037: CoA synthesis
Organism: Blautia torques ERR1204037
10 reactions and 7 genes.

1. acyl-carrier protein synthase, EC 2.7.8.7
   apoprotein + CoA -> acyl carrier protein + H+ + adenosine 3,5-bismonophosphate(4-)  (cytosol)

2. 3-methyl-2-oxobutanoate hydroxymethyltransferase, EC 2.1.2.11
   3-methyl-2-oxobutanoate + H2O + 5,10-Methylenetetrahydrofolate -> 2-Dehydropantoate + 5,6,7,8-Tetrahydrofolate  (cytosol)

3. 2 dehydropantoate 2 reductase, EC 1.1.1.169
   2-Dehydropantoate + H+ + NADPH <-> NADP+ + (R)-Pantoate  (cytosol)
   Genes: ERR1204037.contigs.RAST.CDS.2673 or ERR1204037.contigs.RAST.CDS.263

4. pantothenate synthase, EC 6.3.2.1
   beta-alanine + ATP + (R)-Pantoate -> AMP + H+ + (R)-Pantothenate + Diphosphate  (cytosol)
   Genes: ERR1204037.contigs.RAST.CDS.2535

5. Pantothenate Kinase, EC 2.7.1.33
   ATP + (R)-Pantothenate -> D-4-Phosphopantothenate + ADP + H+  (cytosol)
   Genes: ERR1204037.contigs.RAST.CDS.2781

6. Phosphopantothenate-Cysteine Ligase, EC 6.3.2.-, 6.3.2.5
   D-4-Phosphopantothenate + ATP + L-cysteine -> N-((R)-4-Phosphopantothenoyl)-L-cysteine + AMP + H+ + Diphosphate  (cytosol)
   Genes: ERR1204037.contigs.RAST.CDS.2782

7. Phosphopantothenoylcysteine Decarboxylase, EC 4.1.1.36
   N-((R)-4-Phosphopantothenoyl)-L-cysteine + H+ -> CO2 + Pantetheine 4-phosphate  (cytosol)
   Genes: ERR1204037.contigs.RAST.CDS.2782 and ERR1204037.contigs.RAST.CDS.2782

8. Phosphopantetheine Adenylyltransferase (Ec 2.7.7.3)
   ATP + H+ + Pantetheine 4-phosphate -> Dephospho-CoA + Diphosphate  (cytosol)
   Genes: ERR1204037.contigs.RAST.CDS.1961

9. Dephospho Coenzyme A Kinase, EC 2.7.1.24
   ATP + Dephospho-CoA -> ADP + CoA + H+  (cytosol)
   Genes: ERR1204037.contigs.RAST.CDS.2198

10. (R)-4-Phosphopantothenate:L-Cysteine Ligase Ec:6.3.2.5
   D-4-Phosphopantothenate + CTP + L-cysteine -> N-((R)-4-Phosphopantothenoyl)-L-cysteine + CMP + H+ + Diphosphate  (cytosol)
   Genes: ERR1204037.contigs.RAST.CDS.2782